One subsystem of Path2Models BMID000000140851, a genome-scale metabolic model of Bacillus amyloliquefaciens (strain FZB42): 4 reactions and 3 genes.
The model assigns no subsystems; reactions are grouped by the KEGG pathway of their KEGG reaction, so a group may be only a fragment of its pathway. Arrows are two-way because the pipeline did not curate directions.

reaction | equation | compartment | EC | gene rule | PMID
octanoyl-[acp]:sulfur sulfurtransferase | 2 5'-deoxyadenosine + 2 L-methionine zwitterion + Lipoyl-[acp] <=> 2 S-adenosyl-L-methionine + 2 a sulfur acceptor + octanoyl-[acyl-carrier protein] | intracellular | 2.8.1.8 | lipA | -
protein N6-(octanoyl)lysine:sulfur sulfurtransferase | 2 5'-deoxyadenosine + 2 L-methionine zwitterion + a [lipoyl-carrier protein] N6-lipoyl-L-lysine <=> 2 S-adenosyl-L-methionine + Protein N6-(octanoyl)lysine + 2 a sulfur acceptor | intracellular | 2.8.1.8 | lipA | -
R07771 | AMP + a [lipoyl-carrier protein] N6-lipoyl-L-lysine <=> lipoyl-AMP(1-) + apoprotein | intracellular | 2.7.7.63 | lplA or RBAM_RS11545 | -
ATP:lipoate adenylyltransferase | H(+) + lipoate + ATP <=> diphosphate(3-) + lipoyl-AMP(1-) | intracellular | 2.7.7.63 | lplA or RBAM_RS11545 | -

Subsystem: Lipoic acid metabolism